AGORA2 Burkholderia cenocepacia PC184: Miscellaneous
Organism: Burkholderia cenocepacia PC184
19 reactions and 61 genes.

1. amino acid:2-oxo-acid aminotransferase
   Amino acid + Aliphatic oxo acid <=> 2-Oxocarboxylate + Homoamino acid  (cytosol)
   Genes: WP_023477026.1

2. 2-Oxoaldehyde:NAD+ 2-oxidoreductase
   2-Oxoaldehyde + H2O + NAD+ <=> 2-Oxocarboxylate + 2 H+ + NADH  (cytosol)
   Genes: WP_034175134.1

3. ADP:alpha-D-aldose-1-phosphate adenylyltransferase
   ADP + beta-L-Aldose 1-phosphate <=> ADP-aldose + phosphate  (cytosol)
   Genes: WP_006478077.1

4. Amide hydrolase
   Amide + H2O <=> R total + Ammonium  (cytosol)
   Genes: (BCPG_RS30130 or WP_006478558.1 or WP_034175500.1 or BCPG_RS14870) or BCPG_RS03835

5. cyclic 2,3-diphosphoglycerate synthase
   2,3-bisphosphonato-D-glycerate(5-) + ATP + H+ <=> ADP + Cyclic 2,3-bisphospho-D-glycerate + phosphate  (cytosol)
   Genes: WP_006478561.1 or BCPG_RS14885

6. D-Glyceraldehyde 3-phosphate phosphatase
   L-arginine + Glyceraldehyde 3-phosphate <=> H+ + L-N2-(2-Carboxyethyl)arginine + phosphate  (cytosol)
   Genes: BCPG_RS17410 or BCPG_RS06900 or WP_034174801.1 or WP_006477130.1

7. Carboxylic Acid Dissociation, EC 4.2.1.1
   CO2 + H2O <=> H+ + Bicarbonate  (cytosol)
   Genes: (WP_006477653.1 or BCPG_RS09845 or WP_006478257.1 or BCPG_RS13285 or BCPG_RS22410 or BCPG_RS21890 or WP_050766496.1) or (WP_006480468.1 or WP_034175331.1)

8. Peptide-L-Aspartate, 2-Oxoglutarate:Oxygen Oxidoreductase (3-Hydroxylating), EC 1.14.11.16
   Peptide-L-Aspartate + 2-Oxoglutarate + O2 => Peptide-3-Hydroxy-L-Aspartate + CO2 + Succinate  (cytosol)
   Genes: WP_006480053.1 or BCPG_RS31300 or WP_006477509.1 or WP_034175545.1 or WP_006480259.1 or WP_050766430.1

9. alcohol:NAD+ oxidoreductase
   2-Hydroxymethylnaphthalene + NAD+ <=> 2-Naphthaldehyde + H+ + NADH  (cytosol)
   Genes: BCPG_RS17165 or WP_006479831.1 or WP_006479164.1 or BCPG_RS21215 or WP_006476393.1 or WL90_RS13960 or WP_034174722.1 or BCPG_RS18785 or WP_027810190.1 or WP_006479838.1 or WP_006480411.1 or WP_006479284.1 or WP_006479017.1 or BCPG_RS21665 or BCPG_RS08955

10. alcohol:NAD+ oxidoreductase
   1-Hydroxymethylnaphthalene + NAD+ <=> 1-Naphthaldehyde + H+ + NADH  (cytosol)
   Genes: WP_006479017.1 or WP_006479284.1 or BCPG_RS21665 or BCPG_RS08955 or WP_006479838.1 or WP_006480411.1 or WP_006476393.1 or WL90_RS13960 or WP_034174722.1 or WP_027810190.1 or BCPG_RS18785 or BCPG_RS17165 or WP_006479831.1 or WP_006479164.1 or BCPG_RS21215

11. NAD+:peptide-diphthamide N-(ADP-D-ribosyl)transferase
   NAD+ + Peptide diphthamide <=> H+ + Nicotinamide + Peptide N-(ADP-D-ribosyl)diphthamide  (cytosol)
   Genes: BCPG_RS31170 or WP_006481496.1

12. primary_alcohol:NAD+ oxidoreductase
   Primary alcohol + NAD+ <=> Aldehyde + H+ + NADH  (cytosol)
   Genes: WP_006480411.1 or WP_006479838.1 or BCPG_RS08955 or WP_006479017.1 or WP_006479284.1 or BCPG_RS21665 or WP_006479164.1 or BCPG_RS21215 or BCPG_RS17165 or WP_006479831.1 or WP_027810190.1 or BCPG_RS18785 or WP_034174722.1 or WL90_RS13960 or WP_006476393.1

13. Aldehyde:oxygen oxidoreductase
   Aldehyde + H2O + O2 => R total + Hydrogen peroxide + H+  (cytosol)
   Genes: WP_034174790.1 or WP_006480867.1

14. [Acetyl-CoA carboxylase] phosphate phosphohydrolase
   [Acetyl-CoA carboxylase] phosphate + H2O <=> [Acetyl-CoA carboxylase] + H+ + phosphate  (cytosol)
   Genes: WP_006479965.1

15. Peroxidase (Multiple Substrates), EC 1.11.1.21, 1.11.1.6, 1.11.1.7
   Hydrogen peroxide + methanol => formaldehyde + 2 H2O  (cytosol)
   Genes: (BCPG_RS19360 or WP_006479391.1 or WP_034174635.1 or BCPG_RS30980 or BCPG_RS05500 or BCPG_RS22425 or BCPG_RS07375 or WP_006479961.1) or (WP_034174897.1 or BCPG_RS05500 or WP_006481295.1 or WL90_RS03890)

16. Secondary_alcohol:NAD+ oxidoreductase
   Secondary alcohol + NAD+ <=> H+ + Ketone + NADH  (cytosol)
   Genes: WP_006476393.1 or WP_027810190.1 or BCPG_RS18785 or WL90_RS13960 or WP_034174722.1 or WP_006479164.1 or BCPG_RS21215 or WP_006479831.1 or BCPG_RS17165 or BCPG_RS08955 or BCPG_RS21665 or WP_006479284.1 or WP_006479017.1 or WP_006479838.1 or WP_006480411.1

17. CTP:D-Tagatose 6-Phosphate 1-Phosphotransferase
   D-tagatofuranose 6-phosphate(2-) + CTP <=> D-tagatofuranose 1,6-bisphosphate(4-) + CDP + H+  (cytosol)
   Genes: BCPG_RS05355

18. ITP:D-Tagatose 6-Phosphate 1-Phosphotransferase
   D-tagatofuranose 6-phosphate(2-) + ITP(3-) <=> D-tagatofuranose 1,6-bisphosphate(4-) + H+ + IDP(3-)  (cytosol)
   Genes: BCPG_RS05355

19. (S)-Methylmalonate Semialdehyde:Oxygen Oxidoreductase Valine, Leucine And Isoleucine Degradation, EC 1.2.3.1
   Methylmalonate + Hydrogen peroxide + H+ <=> 2-methyl-3-oxopropanoate + H2O + O2  (cytosol)
   Genes: WP_006480867.1 or WP_034174790.1

Genes: WP_023477026.1, WP_034175134.1, WP_006478077.1, WP_034174790.1, WP_006480867.1, BCPG_RS30130, WP_006478558.1, WP_034175500.1, BCPG_RS14870, BCPG_RS03835, WP_006478561.1, BCPG_RS14885, BCPG_RS17410, BCPG_RS06900, WP_034174801.1, WP_006477130.1, WP_006477653.1, BCPG_RS09845, WP_006478257.1, BCPG_RS13285, BCPG_RS22410, BCPG_RS21890, WP_050766496.1, WP_006480468.1, WP_034175331.1, WP_006480053.1, BCPG_RS31300, WP_006477509.1, WP_034175545.1, WP_006480259.1, WP_050766430.1, BCPG_RS17165, WP_006479831.1, WP_006479164.1, BCPG_RS21215, WP_006476393.1, WL90_RS13960, WP_034174722.1, BCPG_RS18785, WP_027810190.1, WP_006479838.1, WP_006480411.1, WP_006479284.1, WP_006479017.1, BCPG_RS21665, BCPG_RS08955, BCPG_RS31170, WP_006481496.1, WP_006479965.1, BCPG_RS19360, WP_006479391.1, WP_034174635.1, BCPG_RS30980, BCPG_RS05500, BCPG_RS22425, BCPG_RS07375, WP_006479961.1, WP_034174897.1, WP_006481295.1, WL90_RS03890, BCPG_RS05355